Inner Membrane in an organism or community that the file does not name
Subsystem of 123 (SBRG/bigg_models), a genome-scale metabolic model of an organism or community that the file does not name. It holds 5 reactions and 1 gene.

- H+ [periplasm] + S-Methyl-L-methionine [periplasm] -> H+ [cytosol] + S-Methyl-L-methionine [cytosol]. S-methylmethionine permease (periplasm), no gene assigned.
- H+ [periplasm] + Butyrate (n-C4:0) [periplasm] <-> Butyrate (n-C4:0) [cytosol] + H+ [cytosol]. Butyrate transport via proton symport, reversible (periplasm), no gene assigned.
- ATP [cytosol] + H2O [cytosol] + D-Allose [periplasm] -> Phosphate [cytosol] + ADP [cytosol] + H+ [cytosol] + D-Allose [cytosol]. D-allose transport via ABC system (periplasm), no gene assigned.
- Indole [cytosol] + H+ [cytosol] -> H+ [periplasm] + Indole [periplasm]. Indole transport via proton symport, irreversible (periplasm), encoded by EC55989_0476.
- H+ [periplasm] + Acetoacetate [periplasm] <-> H+ [cytosol] + Acetoacetate [cytosol]. Acetoacetate transport via proton symport  (periplasm), no gene assigned.